Glyoxylate and dicarboxylate metabolism in [Ruminococcus] sp. CAG:17 / Blautia sp. 2789STDY5608880 (metagenomic species pangenome msp_0065)
Subsystem of Gut microbiome atlas model msp_0065, a genome-scale metabolic model of [Ruminococcus] sp. CAG:17 / Blautia sp. 2789STDY5608880 (metagenomic species pangenome msp_0065). It holds 13 reactions.
The model file names no subsystems; reactions are grouped by the subsystem or pathway that their identifiers have in BiGG, VMH, KEGG or MetaCyc, so a group may be only a fragment of its pathway.

- Tartrate -> H2O + Oxaloacetate in the cytosol. (R,R)-Tartrate hydro-lyase (EC 4.2.1.32, 4.2.1.81), no gene assigned.
- 4-Hydroxy-2-oxoglutarate -> Pyruvate + Glyoxalate in the cytosol. 4-Hydroxy-2-oxoglutarate glyoxylate-lyase (EC 4.1.3.16, 4.1.1.3, 4.1.2.14), no gene assigned.
- NADPH + Glyoxalate + H+ -> NADP + Glycolate in the cytosol. Glycolate:NADP+ oxidoreductase (EC 1.1.1.79, 1.1.1.26), no gene assigned.
- O2 + Glycolate -> H2O2 + Glyoxalate in the cytosol. (S)-2-Hydroxy-acid:oxygen 2-oxidoreductase (EC 1.1.3.15), no gene assigned.
- NADH + Glyoxalate + H+ -> NAD + Glycolate in the cytosol. Glycolate:NAD+ oxidoreductase (EC 1.1.1.26, 1.1.1.29), no gene assigned.
- NAD + Formate -> NADH + CO2 in the cytosol. Formate:NAD+ oxidoreductase (EC 1.2.1.2), no gene assigned.
- NAD + Glycine + Tetrahydrofolate <-> NADH + CO2 + NH3 + 5-10-Methylenetetrahydrofolate in the cytosol. glycine synthase (EC 2.1.2.10), no gene assigned.
- H2O + 2-Phosphoglycolate -> Phosphate + H+ + Glycolate in the cytosol. 2-Phosphoglycolate phosphohydrolase (EC 3.1.3.18), no gene assigned.
- NAD + 1,2-Ethanediol <-> NADH + H+ + Glycolaldehyde in the cytosol. Glycol:NAD+ oxidoreductase (EC 1.1.1.77), no gene assigned.
- H2O + NAD + Glycolaldehyde -> NADH + 2 H+ + Glycolate in the cytosol. glycolaldehyde:NAD+ oxidoreductase (EC 1.2.1.21), no gene assigned.
- NADPH + H+ + Acetoacetyl-CoA -> NADP + (R)-3-Hydroxybutanoyl-CoA in the cytosol. (R)-3-Hydroxybutanoyl-CoA:NADP+ oxidoreductase (EC 1.1.1.36), no gene assigned.
- (R)-3-Hydroxybutanoyl-CoA <-> H2O + Crotonyl-CoA in the cytosol. (3R)-3-Hydroxybutanoyl-CoA hydro-lyase (EC 4.2.1.55), no gene assigned.
- 2-Oxoglutarate + L-Glutamine + 2 H+ + 2 Reducedferredoxin -> 2 L-Glutamate + 2 Oxidizedferredoxin in the cytosol. L-Glutamate:ferredoxin oxidoreductase (transaminating) (EC 1.4.7.1), no gene assigned.